Folate Metabolism in an organism or community that the file does not name
Subsystem of Btheta.tcds.top5.gramNegN.cim8.manual (NoraBeier/cAAMsGEMs_of_SIHUMIx), a genome-scale metabolic model of an organism or community that the file does not name. It holds 15 reactions and 16 genes.
The model file names no subsystems; reactions are grouped by the subsystem or pathway that their identifiers have in BiGG, VMH, KEGG or MetaCyc, so a group may be only a fragment of its pathway.

1. Alkaline phosphatase  Dihydroneopterin (AKP1), EC 3.1.3.1
   2-Amino-4-hydroxy-6-(erythro-1,2,3-trihydroxypropyl)dihydropteridine triphosphate + 3 H2O → Dihydroneopterin + 2 H+ + 3 Phosphate  (cytosol)
   Genes: lcl_CP040530_1_prot_QMW86079_1_1612

2. Folate reductase (FOLR2), EC 1.5.1.3
   Folate + NADPH + H+ → 7,8-Dihydrofolate + NADP+  (cytosol)
   Genes: lcl_CP040530_1_prot_QMW88987_1_4804

3. Formimidoyltransferase cyclodeaminase reversible (FTCD), EC 4.3.1.4
   5-Formiminotetrahydrofolate + 2 H+ → 5,10-Methenyltetrahydrofolate + Ammonium  (cytosol)
   Genes: lcl_CP040530_1_prot_QMW85128_1_577

4. Methenyltetrahydrofolate cyclohydrolase (MTHFC), EC 1.5.1.15, 3.5.4.9
   H2O + 5,10-Methenyltetrahydrofolate ⇌ 10-Formyltetrahydrofolate + H+  (cytosol)
   Genes: lcl_CP040530_1_prot_QMW85128_1_577 or lcl_CP040530_1_prot_QMW87773_1_3461 or lcl_CP040530_1_prot_QMW88580_1_4353

5. Formyltetrahydrofolate deformylase (FTHFD), EC 3.5.1.10
   10-Formyltetrahydrofolate + H2O → Formate + H+ + 5,6,7,8-Tetrahydrofolate  (cytosol)
   Genes: lcl_CP040530_1_prot_QMW88374_1_4120

6. Formate-tetrahydrofolate ligase (FTHFLi), EC 6.3.4.3
   ATP + Formate + 5,6,7,8-Tetrahydrofolate → 10-Formyltetrahydrofolate + ADP + Phosphate  (cytosol)
   Genes: lcl_CP040530_1_prot_QMW87773_1_3461

7. Glycine Cleavage System (GLYCL), EC 1.4.4.2, 1.8.1.4, 2.1.2.10
   Glycine + NAD+ + 5,6,7,8-Tetrahydrofolate → CO2 + 5,10-Methylenetetrahydrofolate + NADH + Ammonium  (cytosol)
   Genes: lcl_CP040530_1_prot_QMW88156_1_3888 or (lcl_CP040530_1_prot_QMW84965_1_397 and lcl_CP040530_1_prot_QMW88156_1_3888) or (lcl_CP040530_1_prot_QMW85594_1_1086 and lcl_CP040530_1_prot_QMW86900_1_2500)

8. Methylenetetrahydrofolate dehydrogenase (NADP) (MTHFD), EC 1.5.1.5
   5,10-Methylenetetrahydrofolate + NADP+ ⇌ 5,10-Methenyltetrahydrofolate + NADPH  (cytosol)
   Genes: lcl_CP040530_1_prot_QMW88580_1_4353

9. Tetrahydrofolate aminomethyltransferase (THFAT), EC 2.1.2.10
   H2O + 5,10-Methenyltetrahydrofolate → 5-Formyltetrahydrofolate + H+  (cytosol)
   Genes: lcl_CP040530_1_prot_QMW87774_1_3462

10. 5 formethyltetrahydrofolate cyclo ligase (FTHFCL), EC 6.3.3.2
   5-Formyltetrahydrofolate + ATP → ADP + 5,10-Methenyltetrahydrofolate + Phosphate  (cytosol)
   Genes: lcl_CP040530_1_prot_QMW86599_1_2168

11. 5-Formyltetrahydrofolate (GLUFT), EC 2.1.2.5
   5-Formyltetrahydrofolate + L-Glutamate → N-Formyl-L-glutamate + 5,6,7,8-Tetrahydrofolate + H+  (cytosol)
   Genes: lcl_CP040530_1_prot_QMW85130_1_579

12. 5 10 methylenetetrahydrofolatereductase  NADPH (MTHFR3), EC 1.5.1.20
   2 H+ + 5,10-Methylenetetrahydrofolate + NADPH → 5-Methyltetrahydrofolate + NADP+  (cytosol)
   Genes: lcl_CP040530_1_prot_QMW86185_1_1724

13. Glycolaldehyde dehydrogenase (GCALDD), EC 1.2.1.21
   Glycolaldehyde + H2O + NAD+ → Glycolate + 2 H+ + NADH  (cytosol)

14. 2-amino-4-hydroxy-6-hydroxymethyldihydropteridine diphosphokinase (HPPK)
   2 Amino 4 hydroxy 6 hydroxymethyl 7 8 dihydropteridine + ATP → 2 Amino 4 hydroxy 6 hydroxymethyl 7 8 dihydropteridine diphosphate + AMP + H+  (cytosol)
   Genes: lcl_CP040530_1_prot_QMW85620_1_1116

15. Dihydropteroate synthase (FOLD3), EC 2.5.1.15
   2 Amino 4 hydroxy 6 hydroxymethyl 7 8 dihydropteridine diphosphate + 4-Aminobenzoate → Dihydropteroate + Diphosphate  (cytosol)
   Genes: lcl_CP040530_1_prot_QMW86020_1_1550